De Novo Triacylglycerol Biosynthesis TG(18:3(6Z,9Z,12Z)/24:1(15Z)/24:1(15Z)) (SMP0091094, PW092114)

Organism: Rattus norvegicus
Category: Metabolic

Description:
A triglyceride (TG, triacylglycerol, TAG, or triacylglyceride) is an ester derived from glycerol and three fatty acids. Triglycerides are the main constituents of body fat in humans and other animals, as well as vegetable fat. They are also present in the blood to enable the bidirectional transference of adipose fat and blood glucose from the liver, and are a major component of human skin oils (Wikipedia). De novo biosynthesis of triglycerides is also known as the phosphatidic acid pathway, and it is mainly associated with the liver and adipose tissue. All membrane-localized enzymes are coloured dark green in the image. First, dihydroxyacetone phosphate (or glycerone phosphate) from glycolysis is used by the cytosolic enzyme glycerol-3-phosphate dehydrogenase [NAD(+)] to synthesize sn-glycerol 3-phosphate. Second, the mitochondrial outer membrane enzyme glycerol-3-phosphate acyltransferase esterifies an acyl-group to the sn-1 position of sn-glycerol 3-phosphate to form 1-acyl-sn-glycerol 3-phosphate (lysophosphatidic acid or LPA). The next three steps are localized to the endoplasmic reticulum membrane. The enzyme 1-acyl-sn-glycerol-3-phosphate acyltransferase converts LPA into phosphatidic acid (1,2-diacyl-sn-glycerol 3-phosphate) by esterifying an acyl-group to the sn-2 position of the glycerol backbone. Next, magnesium-dependent phosphatidate phosphatase catalyzes the conversion of phosphatidic acid into diacylglycerol. Last, the enzyme diacylglycerol O-acyltransferase synthesizes triacylglycerol from diacylglycerol and a fatty acyl-CoA.

Proteins:
Glycerol-3-phosphate dehydrogenase [NAD(+)] (Gpd1l, D3ZAP9); Glycerol-3-phosphate acyltransferase 2, mitochondrial (Gpat2, D3ZI76); 1-acylglycerol-3-phosphate O-acyltransferase 1; Lipin 2; Diacylglycerol O-acyltransferase 1 (Dgat1, Q9ERM3)

Metabolites:
Coenzyme A; DG(18:3(6Z,9Z,12Z)/24:1(15Z)/0:0); Dihydroxyacetone phosphate; Glycerol 3-phosphate; Hydrogen Ion; LPA(18:3(6Z,9Z,12Z)/0:0); NAD; NADH; Nervonoyl-CoA; PA(18:3(6Z,9Z,12Z)/24:1(15Z)); Phosphate; TG(18:3(6Z,9Z,12Z)/24:1(15Z)/24:1(15Z)); Water; gamma-Linolenoyl-CoA

Steps:
1. NADH + Dihydroxyacetone phosphate + Hydrogen Ion => NAD + Glycerol 3-phosphate; enzyme: Glycerol-3-phosphate dehydrogenase [NAD(+)], cytoplasmic (Gpd1l)
2. gamma-Linolenoyl-CoA + Glycerol 3-phosphate => Coenzyme A + LPA(18:3(6Z,9Z,12Z)/0:0); enzyme: Glycerol-3-phosphate acyltransferase 2, mitochondrial (Gpat2)
3. Transport: LPA(18:3(6Z,9Z,12Z)/0:0) [Mitochondrial Outer Membrane] => LPA(18:3(6Z,9Z,12Z)/0:0) [Endoplasmic Reticulum Membrane]
4. Nervonoyl-CoA + LPA(18:3(6Z,9Z,12Z)/0:0) => Coenzyme A + PA(18:3(6Z,9Z,12Z)/24:1(15Z)); enzyme: 1-acylglycerol-3-phosphate O-acyltransferase 1
5. Water + PA(18:3(6Z,9Z,12Z)/24:1(15Z)) => DG(18:3(6Z,9Z,12Z)/24:1(15Z)/0:0) + Phosphate; enzyme: Lipin 2
6. Nervonoyl-CoA + DG(18:3(6Z,9Z,12Z)/24:1(15Z)/0:0) => TG(18:3(6Z,9Z,12Z)/24:1(15Z)/24:1(15Z)) + Coenzyme A; enzyme: Diacylglycerol O-acyltransferase (Dgat1)

Linked pathways:
Glycolysis via Dihydroxyacetone phosphate